A KEGG organism pathway
Organism: Klebsiella michiganensis RC10 (Prokaryotes > Bacteria > Enterobacteria > Klebsiella)
Genes are placed on KEGG's reference pathway by orthology. The organism may not use every step.

## Reactions
  L-Lysine => N6-Hydroxy-L-lysine. L-Lysine + Oxygen + NADPH + H+ <=> N6-Hydroxy-L-lysine + NADP+ + H2O (R00448, EC 1.14.13.59). Catalysed by lysine N6-hydroxylase: VW41_08305.
  N6-Hydroxy-L-lysine => N6-Acetyl-N6-hydroxy-L-lysine. Acetyl-CoA + N6-Hydroxy-L-lysine <=> CoA + N6-Acetyl-N6-hydroxy-L-lysine (R03168, EC 2.3.1.102). Catalysed by acetyl CoA:N6-hydroxylysine acetyl transferase: VW41_08315.
  N6-Acetyl-N6-hydroxy-L-lysine => N2-Citryl-N6-acetyl-N6-hydroxy-L-lysine. Citrate + N6-Acetyl-N6-hydroxy-L-lysine + ATP <=> N2-Citryl-N6-acetyl-N6-hydroxy-L-lysine + AMP + Diphosphate (R10090, EC 6.3.2.38). Catalysed by N2-citryl-N6-acetyl-N6-hydroxylysine synthase: VW41_08320.
  N2-Citryl-N6-acetyl-N6-hydroxy-L-lysine => Aerobactin. N2-Citryl-N6-acetyl-N6-hydroxy-L-lysine + N6-Acetyl-N6-hydroxy-L-lysine + ATP <=> Aerobactin + AMP + Diphosphate (R10091, EC 6.3.2.39). Catalysed by aerobactin synthase: VW41_08310.

Name of this pathway: Biosynthesis of various other secondary metabolites - Klebsiella michiganensis RC10
KEGG pathway kmi00997
Class: Metabolism > Biosynthesis of other secondary metabolites
